# Metabolic pathways - Mycobacterium liflandii (part 2 of 9)
KEGG pathway mli01100
Organism: Mycobacterium liflandii (Prokaryotes > Bacteria > Actinomycetota > Mycobacterium)
Projected from a reference pathway through KEGG orthologs, so not all of it need apply to this organism.

## Pentose phosphate pathway (Pentose phosphate cycle) (module M00004, complete in this genome)
(1) beta-D-Glucose 6-phosphate <=> D-Glucono-1,5-lactone 6-phosphate. beta-D-Glucose 6-phosphate + NADP+ <=> D-Glucono-1,5-lactone 6-phosphate + NADPH + H+ (R02736, EC 1.1.1.363, 1.1.1.49). Catalysed by glucose-6-phosphate 1-dehydrogenase: zwf2 (MULP_02695), zwf1 (MULP_04546). Alternatively: beta-D-Glucose 6-phosphate + NAD+ <=> D-Glucono-1,5-lactone 6-phosphate + NADH + H+ (R10907, EC 1.1.1.363). Catalysed by glucose-6-phosphate 1-dehydrogenase: zwf2, zwf1.
(2) D-Glucono-1,5-lactone 6-phosphate <=> 6-Phospho-D-gluconate. D-Glucono-1,5-lactone 6-phosphate + H2O <=> 6-Phospho-D-gluconate (R02035, EC 3.1.1.31). Catalysed by 6-phosphogluconolactonase: devB (MULP_02693).
(3) 6-Phospho-D-gluconate <=> D-Ribulose 5-phosphate. 6-Phospho-D-gluconate + NADP+ <=> D-Ribulose 5-phosphate + CO2 + NADPH + H+ (R01528, EC 1.1.1.44). Catalysed by 6-phosphogluconate dehydrogenase: gnd2 (MULP_04545). Alternatively: 6-Phospho-D-gluconate + NAD+ <=> D-Ribulose 5-phosphate + CO2 + NADH + H+ (R10221, EC 1.1.1.343). Catalysed by 6-phosphogluconate dehydrogenase: gnd2.
(4) D-Ribulose 5-phosphate <=> D-Xylulose 5-phosphate (R01529, EC 5.1.3.1). Catalysed by ribulose-phosphate 3-epimerase: rpe (MULP_02948).
(5) From the product of step 3: D-Ribulose 5-phosphate <=> D-Ribose 5-phosphate. D-Ribose 5-phosphate <=> D-Ribulose 5-phosphate (R01056, EC 5.3.1.6). Catalysed by ribose 5-phosphate isomerase B: rpiB (MULP_04049).
(6) D-Ribose 5-phosphate + D-Xylulose 5-phosphate <=> Sedoheptulose 7-phosphate + D-Glyceraldehyde 3-phosphate. Sedoheptulose 7-phosphate + D-Glyceraldehyde 3-phosphate <=> D-Ribose 5-phosphate + D-Xylulose 5-phosphate (R01641, EC 2.2.1.1). Catalysed by transketolase: tkt (MULP_02697).
(7) Sedoheptulose 7-phosphate + D-Glyceraldehyde 3-phosphate <=> D-Erythrose 4-phosphate + D-Fructose 6-phosphate (R08575, EC 2.2.1.2). Catalysed by transaldolase: tal (MULP_02696).
(8) D-Erythrose 4-phosphate + D-Xylulose 5-phosphate <=> D-Fructose 6-phosphate + D-Glyceraldehyde 3-phosphate. D-Fructose 6-phosphate + D-Glyceraldehyde 3-phosphate <=> D-Erythrose 4-phosphate + D-Xylulose 5-phosphate (R01067, EC 2.2.1.1). Catalysed by transketolase: tkt.
(9) D-Fructose 6-phosphate <=> alpha-D-Glucose 6-phosphate. alpha-D-Glucose 6-phosphate <=> D-Fructose 6-phosphate (R13199, EC 5.3.1.9). Catalysed by glucose-6-phosphate isomerase: pgi (MULP_04774).
(10) alpha-D-Glucose 6-phosphate <=> beta-D-Glucose 6-phosphate (R02739, EC 5.3.1.9). Catalysed by glucose-6-phosphate isomerase: pgi.

## Valine/isoleucine biosynthesis, pyruvate => valine / 2-oxobutanoate => isoleucine (module M00019, complete in this genome)
(1) Pyruvate <=> (S)-2-Acetolactate. (S)-2-Acetolactate + CO2 <=> 2 Pyruvate (R00226, EC 2.2.1.6). Catalysed by acetolactate synthase I/II/III large subunit: ilvB1_1 (MULP_01626), ilvB1 (MULP_01862), ilvB1_3 (MULP_03288), ilvB1_2 (MULP_03513), ilvX (MULP_05245); acetolactate synthase I/III small subunit: ilvH (MULP_01863).
(2) (S)-2-Acetolactate <=> 3-Hydroxy-3-methyl-2-oxobutanoic acid (R05071, EC 1.1.1.86). Catalysed by ketol-acid reductoisomerase: ilvC (MULP_01864).
(3) 3-Hydroxy-3-methyl-2-oxobutanoic acid => (R)-2,3-Dihydroxy-3-methylbutanoate. (R)-2,3-Dihydroxy-3-methylbutanoate + NADP+ <=> 3-Hydroxy-3-methyl-2-oxobutanoic acid + NADPH + H+ (R04440, EC 1.1.1.86). Catalysed by ketol-acid reductoisomerase: ilvC.
  Alternative to steps 2-3: (S)-2-Acetolactate => (R)-2,3-Dihydroxy-3-methylbutanoate. (R)-2,3-Dihydroxy-3-methylbutanoate + NADP+ <=> (S)-2-Acetolactate + NADPH + H+ (R04439, EC 1.1.1.86). Catalysed by ketol-acid reductoisomerase: ilvC.
(4) (R)-2,3-Dihydroxy-3-methylbutanoate <=> 3-Methyl-2-oxobutanoic acid. (R)-2,3-Dihydroxy-3-methylbutanoate <=> 3-Methyl-2-oxobutanoic acid + H2O (R04441, EC 4.2.1.9). Catalysed by dihydroxy-acid dehydratase: ilvD (MULP_00422).
(5) 3-Methyl-2-oxobutanoic acid <=> L-Valine. L-Valine + 2-Oxoglutarate <=> 3-Methyl-2-oxobutanoic acid + L-Glutamate (R01214, EC 2.6.1.42). Catalysed by branched-chain amino acid aminotransferase: ilvE (MULP_03487).
(6) New starting compound: 2-Oxobutanoate <=> (S)-2-Aceto-2-hydroxybutanoate. Pyruvate + 2-Oxobutanoate <=> (S)-2-Aceto-2-hydroxybutanoate + CO2 (R08648, EC 2.2.1.6). Catalysed by acetolactate synthase I/II/III large subunit: ilvB1_1, ilvB1, ilvB1_3, ilvB1_2, ilvX; acetolactate synthase I/III small subunit: ilvH.
(7) (S)-2-Aceto-2-hydroxybutanoate <=> (R)-3-Hydroxy-3-methyl-2-oxopentanoate (R05069, EC 1.1.1.86). Catalysed by ketol-acid reductoisomerase: ilvC.
(8) (R)-3-Hydroxy-3-methyl-2-oxopentanoate => (R)-2,3-Dihydroxy-3-methylpentanoate. (R)-2,3-Dihydroxy-3-methylpentanoate + NADP+ <=> (R)-3-Hydroxy-3-methyl-2-oxopentanoate + NADPH + H+ (R05068, EC 1.1.1.86). Catalysed by ketol-acid reductoisomerase: ilvC.
(9) (R)-2,3-Dihydroxy-3-methylpentanoate <=> (S)-3-Methyl-2-oxopentanoic acid. (R)-2,3-Dihydroxy-3-methylpentanoate <=> (S)-3-Methyl-2-oxopentanoic acid + H2O (R05070, EC 4.2.1.9). Catalysed by dihydroxy-acid dehydratase: ilvD.
(10) (S)-3-Methyl-2-oxopentanoic acid <=> L-Isoleucine. L-Isoleucine + 2-Oxoglutarate <=> (S)-3-Methyl-2-oxopentanoic acid + L-Glutamate (R02199, EC 2.6.1.42). Catalysed by branched-chain amino acid aminotransferase: ilvE.

## De novo purine biosynthesis, PRPP + glutamine => IMP (module M00048, complete in this genome)
(1) 5-Phospho-alpha-D-ribose 1-diphosphate + L-Glutamine <=> 5-Phosphoribosylamine. 5-Phosphoribosylamine + Diphosphate + L-Glutamate <=> L-Glutamine + 5-Phospho-alpha-D-ribose 1-diphosphate + H2O (R01072, EC 2.4.2.14). Catalysed by amidophosphoribosyltransferase: purF (MULP_05117).
(2) 5-Phosphoribosylamine <=> 5'-Phosphoribosylglycinamide. ATP + 5-Phosphoribosylamine + Glycine <=> ADP + Orthophosphate + 5'-Phosphoribosylglycinamide (R04144, EC 6.3.4.13). Catalysed by phosphoribosylamine---glycine ligase: purD (MULP_05167).
(3) 5'-Phosphoribosylglycinamide <=> 5'-Phosphoribosyl-N-formylglycinamide. 10-Formyltetrahydrofolate + 5'-Phosphoribosylglycinamide <=> Tetrahydrofolate + 5'-Phosphoribosyl-N-formylglycinamide (R04325, EC 2.1.2.2). Catalysed by phosphoribosylglycinamide formyltransferase 1: purN (MULP_04758).
(4) 5'-Phosphoribosyl-N-formylglycinamide <=> 2-(Formamido)-N1-(5'-phosphoribosyl)acetamidine. ATP + 5'-Phosphoribosyl-N-formylglycinamide + L-Glutamine + H2O <=> ADP + Orthophosphate + 2-(Formamido)-N1-(5'-phosphoribosyl)acetamidine + L-Glutamate (R04463, EC 6.3.5.3). Catalysed by phosphoribosylformylglycinamidine synthase subunit PurS: purS (MULP_05137); phosphoribosylformylglycinamidine synthase subunit PurQ / glutaminase: purQ (MULP_05136); phosphoribosylformylglycinamidine synthase subunit PurL: purL (MULP_05125).
(5) 2-(Formamido)-N1-(5'-phosphoribosyl)acetamidine <=> Aminoimidazole ribotide. ATP + 2-(Formamido)-N1-(5'-phosphoribosyl)acetamidine <=> ADP + Orthophosphate + Aminoimidazole ribotide (R04208, EC 6.3.3.1). Catalysed by phosphoribosylformylglycinamidine cyclo-ligase: purM (MULP_05116).
(6) Aminoimidazole ribotide <=> 5-Carboxyamino-1-(5-phospho-D-ribosyl)imidazole. ATP + Aminoimidazole ribotide + HCO3- <=> ADP + Orthophosphate + 5-Carboxyamino-1-(5-phospho-D-ribosyl)imidazole (R07404, EC 6.3.4.18). Catalysed by 5-(carboxyamino)imidazole ribonucleotide synthase: purK (MULP_01420).
(7) 5-Carboxyamino-1-(5-phospho-D-ribosyl)imidazole <=> 1-(5-Phospho-D-ribosyl)-5-amino-4-imidazolecarboxylate (R07405, EC 5.4.99.18). Catalysed by 5-(carboxyamino)imidazole ribonucleotide mutase: purE (MULP_01421).
(8) 1-(5-Phospho-D-ribosyl)-5-amino-4-imidazolecarboxylate <=> 1-(5'-Phosphoribosyl)-5-amino-4-(N-succinocarboxamide)-imidazole. ATP + 1-(5-Phospho-D-ribosyl)-5-amino-4-imidazolecarboxylate + L-Aspartate <=> ADP + Orthophosphate + 1-(5'-Phosphoribosyl)-5-amino-4-(N-succinocarboxamide)-imidazole (R04591, EC 6.3.2.6). Catalysed by phosphoribosylaminoimidazole-succinocarboxamide synthase: purC (MULP_05150).
(9) 1-(5'-Phosphoribosyl)-5-amino-4-(N-succinocarboxamide)-imidazole <=> 1-(5'-Phosphoribosyl)-5-amino-4-imidazolecarboxamide. 1-(5'-Phosphoribosyl)-5-amino-4-(N-succinocarboxamide)-imidazole <=> Fumarate + 1-(5'-Phosphoribosyl)-5-amino-4-imidazolecarboxamide (R04559, EC 4.3.2.2). Catalysed by adenylosuccinate lyase: purB (MULP_05157).
(10) 1-(5'-Phosphoribosyl)-5-amino-4-imidazolecarboxamide <=> 1-(5'-Phosphoribosyl)-5-formamido-4-imidazolecarboxamide. 10-Formyltetrahydrofolate + 1-(5'-Phosphoribosyl)-5-amino-4-imidazolecarboxamide <=> Tetrahydrofolate + 1-(5'-Phosphoribosyl)-5-formamido-4-imidazolecarboxamide (R04560, EC 2.1.2.3). Catalysed by phosphoribosylaminoimidazolecarboxamide formyltransferase / IMP cyclohydrolase: purH (MULP_04757).
(11) 1-(5'-Phosphoribosyl)-5-formamido-4-imidazolecarboxamide <=> IMP. IMP + H2O <=> 1-(5'-Phosphoribosyl)-5-formamido-4-imidazolecarboxamide (R01127, EC 3.5.4.10). Catalysed by phosphoribosylaminoimidazolecarboxamide formyltransferase / IMP cyclohydrolase: purH.

## Glycolysis (Embden-Meyerhof pathway), glucose => pyruvate (module M00001, complete in this genome)
(1) alpha-D-Glucose <=> alpha-D-Glucose 6-phosphate. ATP + alpha-D-Glucose <=> ADP + alpha-D-Glucose 6-phosphate (R01786, EC 2.7.1.2). Catalysed by glucokinase: MULP_01106. Alternatively: Polyphosphate + alpha-D-Glucose <=> Polyphosphate + alpha-D-Glucose 6-phosphate (R02189, EC 2.7.1.63). Catalysed by polyphosphate glucokinase: ppgK (MULP_02183).
(2) alpha-D-Glucose 6-phosphate <=> D-Fructose 6-phosphate. Reaction R13199 (pgi), as in step 9 of module M00004.
(3) D-Fructose 6-phosphate <=> D-Fructose 1,6-bisphosphate. ATP + D-Fructose 6-phosphate <=> ADP + D-Fructose 1,6-bisphosphate (R00756, EC 2.7.1.11). Catalysed by 6-phosphofructokinase 2: pfkB_1 (MULP_03732); ATP-dependent phosphofructokinase / diphosphate-dependent phosphofructokinase: pfkA (MULP_01856), pfkA_1 (MULP_03675).
(4) D-Fructose 1,6-bisphosphate <=> Glycerone phosphate + D-Glyceraldehyde 3-phosphate (R01068, EC 4.1.2.13). Catalysed by fructose-bisphosphate aldolase, class II: fba (MULP_00658).
(5) Glycerone phosphate <=> D-Glyceraldehyde 3-phosphate. D-Glyceraldehyde 3-phosphate <=> Glycerone phosphate (R01015, EC 5.3.1.1). Catalysed by triosephosphate isomerase (TIM): tpi (MULP_02684).
(6) D-Glyceraldehyde 3-phosphate <=> 3-Phospho-D-glyceroyl phosphate. D-Glyceraldehyde 3-phosphate + Orthophosphate + NAD+ <=> 3-Phospho-D-glyceroyl phosphate + NADH + H+ (R01061, EC 1.2.1.12). Catalysed by glyceraldehyde 3-phosphate dehydrogenase (phosphorylating): gap (MULP_02682).
(7) 3-Phospho-D-glyceroyl phosphate <=> 3-Phospho-D-glycerate. ATP + 3-Phospho-D-glycerate <=> ADP + 3-Phospho-D-glyceroyl phosphate (R01512, EC 2.7.2.3). Catalysed by phosphoglycerate kinase: pgk (MULP_02683).
(8) 3-Phospho-D-glycerate <=> 2-Phospho-D-glycerate. 2-Phospho-D-glycerate <=> 3-Phospho-D-glycerate (R01518, EC 5.4.2.11). Catalysed by 2,3-bisphosphoglycerate-dependent phosphoglycerate mutase: gpm1 (MULP_00835).
(9) 2-Phospho-D-glycerate <=> Phosphoenolpyruvate. 2-Phospho-D-glycerate <=> Phosphoenolpyruvate + H2O (R00658, EC 4.2.1.11). Catalysed by enolase 1/2/3: eno (MULP_04678).
(10) Phosphoenolpyruvate <=> Pyruvate. ATP + Pyruvate <=> ADP + Phosphoenolpyruvate (R00200, EC 2.7.1.40). Catalysed by pyruvate kinase: pykA (MULP_03197).

## Histidine biosynthesis, PRPP => histidine (module M00026, complete in this genome)
(1) 5-Phospho-alpha-D-ribose 1-diphosphate <=> 1-(5-Phospho-D-ribosyl)-ATP. 1-(5-Phospho-D-ribosyl)-ATP + Diphosphate <=> ATP + 5-Phospho-alpha-D-ribose 1-diphosphate (R01071, EC 2.4.2.17). Catalysed by ATP phosphoribosyltransferase: hisG (MULP_03362).
(2) 1-(5-Phospho-D-ribosyl)-ATP <=> Phosphoribosyl-AMP. 1-(5-Phospho-D-ribosyl)-ATP + H2O <=> Phosphoribosyl-AMP + Diphosphate (R04035, EC 3.6.1.31). Catalysed by phosphoribosyl-ATP pyrophosphohydrolase: hisE (MULP_03363).
(3) Phosphoribosyl-AMP <=> 5-(5-Phospho-D-ribosylaminoformimino)-1-(5-phosphoribosyl)-imidazole-4-carboxamide. Phosphoribosyl-AMP + H2O <=> 5-(5-Phospho-D-ribosylaminoformimino)-1-(5-phosphoribosyl)-imidazole-4-carboxamide (R04037, EC 3.5.4.19). Catalysed by phosphoribosyl-AMP cyclohydrolase: hisI (MULP_03219).
(4) 5-(5-Phospho-D-ribosylaminoformimino)-1-(5-phosphoribosyl)-imidazole-4-carboxamide <=> N-(5'-Phospho-D-1'-ribulosylformimino)-5-amino-1-(5''-phospho-D-ribosyl)-4-imidazolecarboxamide (R04640, EC 5.3.1.16). Catalysed by phosphoribosyl isomerase A: hisA (MULP_03222).
(5) N-(5'-Phospho-D-1'-ribulosylformimino)-5-amino-1-(5''-phospho-D-ribosyl)-4-imidazolecarboxamide <=> D-erythro-1-(Imidazol-4-yl)glycerol 3-phosphate. N-(5'-Phospho-D-1'-ribulosylformimino)-5-amino-1-(5''-phospho-D-ribosyl)-4-imidazolecarboxamide + L-Glutamine <=> D-erythro-1-(Imidazol-4-yl)glycerol 3-phosphate + 1-(5'-Phosphoribosyl)-5-amino-4-imidazolecarboxamide + L-Glutamate (R04558, EC 4.3.2.10). Catalysed by imidazole glycerol-phosphate synthase subunit HisF: hisF (MULP_03220); imidazole glycerol-phosphate synthase subunit HisH: hisH (MULP_03223).
(6) D-erythro-1-(Imidazol-4-yl)glycerol 3-phosphate <=> 3-(Imidazol-4-yl)-2-oxopropyl phosphate. D-erythro-1-(Imidazol-4-yl)glycerol 3-phosphate <=> 3-(Imidazol-4-yl)-2-oxopropyl phosphate + H2O (R03457, EC 4.2.1.19). Catalysed by imidazoleglycerol-phosphate dehydratase: hisB (MULP_03224).
(7) 3-(Imidazol-4-yl)-2-oxopropyl phosphate <=> L-Histidinol phosphate. L-Histidinol phosphate + 2-Oxoglutarate <=> 3-(Imidazol-4-yl)-2-oxopropyl phosphate + L-Glutamate (R03243, EC 2.6.1.9). Catalysed by histidinol-phosphate aminotransferase: hisC (MULP_03225), cobC (MULP_03541), hisC2 (MULP_05600).
(8) L-Histidinol phosphate <=> L-Histidinol. L-Histidinol phosphate + H2O <=> L-Histidinol + Orthophosphate (R03013, EC 3.1.3.15). Catalysed by histidinol-phosphatase: MULP_01629.
(9) L-Histidinol <=> L-Histidinal. L-Histidinol + NAD+ <=> L-Histidinal + NADH + H+ (R03012, EC 1.1.1.23). Catalysed by histidinol dehydrogenase: hisD (MULP_03226).
(10) L-Histidinal <=> L-Histidine. L-Histidinal + H2O + NAD+ <=> L-Histidine + NADH + H+ (R01163, EC 1.1.1.23). Catalysed by histidinol dehydrogenase: hisD.

## Lysine biosynthesis, succinyl-DAP pathway, aspartate => lysine (module M00016, complete in this genome)
(1) L-Aspartate <=> 4-Phospho-L-aspartate. ATP + L-Aspartate <=> ADP + 4-Phospho-L-aspartate (R00480, EC 2.7.2.4). Catalysed by aspartate kinase: ask (MULP_05501).
(2) 4-Phospho-L-aspartate <=> L-Aspartate 4-semialdehyde. L-Aspartate 4-semialdehyde + Orthophosphate + NADP+ <=> 4-Phospho-L-aspartate + NADPH + H+ (R02291, EC 1.2.1.11). Catalysed by aspartate-semialdehyde dehydrogenase: asd (MULP_05500).
(3) L-Aspartate 4-semialdehyde <=> (2S,4S)-4-Hydroxy-2,3,4,5-tetrahydrodipicolinate. L-Aspartate 4-semialdehyde + Pyruvate <=> (2S,4S)-4-Hydroxy-2,3,4,5-tetrahydrodipicolinate + H2O (R10147, EC 4.3.3.7). Catalysed by 4-hydroxy-tetrahydrodipicolinate synthase: dapA_2 (MULP_00999), dapA (MULP_02128), dapA_1 (MULP_03015).
(4) (2S,4S)-4-Hydroxy-2,3,4,5-tetrahydrodipicolinate <=> 2,3,4,5-Tetrahydrodipicolinate. 2,3,4,5-Tetrahydrodipicolinate + NAD+ + H2O <=> (2S,4S)-4-Hydroxy-2,3,4,5-tetrahydrodipicolinate + NADH + H+ (R04198, EC 1.17.1.8). Catalysed by 4-hydroxy-tetrahydrodipicolinate reductase: MULP_02107, dapB (MULP_02109). Alternatively: 2,3,4,5-Tetrahydrodipicolinate + NADP+ + H2O <=> (2S,4S)-4-Hydroxy-2,3,4,5-tetrahydrodipicolinate + NADPH + H+ (R04199, EC 1.17.1.8). Catalysed by 4-hydroxy-tetrahydrodipicolinate reductase: MULP_02107, dapB.
(5) 2,3,4,5-Tetrahydrodipicolinate <=> N-Succinyl-2-L-amino-6-oxoheptanedioate. Succinyl-CoA + 2,3,4,5-Tetrahydrodipicolinate + H2O <=> CoA + N-Succinyl-2-L-amino-6-oxoheptanedioate (R04365, EC 2.3.1.117). Catalysed by 2,3,4,5-tetrahydropyridine-2,6-dicarboxylate N-succinyltransferase: MULP_04409.
(6) N-Succinyl-2-L-amino-6-oxoheptanedioate <=> N-Succinyl-LL-2,6-diaminoheptanedioate. N-Succinyl-LL-2,6-diaminoheptanedioate + 2-Oxoglutarate <=> N-Succinyl-2-L-amino-6-oxoheptanedioate + L-Glutamate (R04475, EC 2.6.1.17). Catalysed by acetylornithine/N-succinyldiaminopimelate aminotransferase: argD (MULP_03146); N-succinyldiaminopimelate aminotransferase: MULP_04894.
(7) N-Succinyl-LL-2,6-diaminoheptanedioate <=> LL-2,6-Diaminoheptanedioate. N-Succinyl-LL-2,6-diaminoheptanedioate + H2O <=> Succinate + LL-2,6-Diaminoheptanedioate (R02734, EC 3.5.1.18). Catalysed by succinyl-diaminopimelate desuccinylase: dapE (MULP_04408).
(8) LL-2,6-Diaminoheptanedioate <=> meso-2,6-Diaminoheptanedioate (R02735, EC 5.1.1.7). Catalysed by diaminopimelate epimerase: dapF (MULP_02154).
(9) meso-2,6-Diaminoheptanedioate <=> L-Lysine. meso-2,6-Diaminoheptanedioate <=> L-Lysine + CO2 (R00451, EC 4.1.1.20). Catalysed by diaminopimelate decarboxylase: lysA (MULP_04269).

## Methionine biosynthesis, aspartate => homoserine => methionine (module M00017, complete in this genome)
(1) L-Aspartate <=> 4-Phospho-L-aspartate. Reaction R00480 (ask), as in step 1 of module M00016.
(2) 4-Phospho-L-aspartate <=> L-Aspartate 4-semialdehyde. Reaction R02291 (asd), as in step 2 of module M00016.
(3) L-Aspartate 4-semialdehyde <=> L-Homoserine. L-Homoserine + NAD+ <=> L-Aspartate 4-semialdehyde + NADH + H+ (R01773, EC 1.1.1.3). Catalysed by homoserine dehydrogenase: thrA (MULP_04268). Alternatively: L-Homoserine + NADP+ <=> L-Aspartate 4-semialdehyde + NADPH + H+ (R01775, EC 1.1.1.3). Catalysed by homoserine dehydrogenase: thrA.
(4) L-Homoserine <=> O-Succinyl-L-homoserine. Succinyl-CoA + L-Homoserine <=> CoA + O-Succinyl-L-homoserine (R01777, EC 2.3.1.46). Catalysed by homoserine O-acetyltransferase/O-succinyltransferase: metA (MULP_01334).
(5) O-Succinyl-L-homoserine <=> L-Cystathionine. O-Succinyl-L-homoserine + L-Cysteine <=> L-Cystathionine + Succinate (R03260, EC 2.5.1.48). Catalysed by cystathionine gamma-synthase: metB (MULP_04603).
(6) From the product of step 3: L-Homoserine <=> O-Phospho-L-homoserine. ATP + L-Homoserine <=> ADP + O-Phospho-L-homoserine (R01771, EC 2.7.1.39). Catalysed by homoserine kinase: thrB (MULP_04266).
(7) O-Phospho-L-homoserine <=> L-Cystathionine. Reaction R13363. No gene is listed for this step.
(8) L-Cystathionine <=> L-Homocysteine. L-Cystathionine + H2O <=> L-Homocysteine + Ammonia + Pyruvate (R01286, EC 4.4.1.13). Catalysed by cysteine-S-conjugate beta-lyase: MULP_03720.
(9) L-Homocysteine <=> L-Methionine. 5-Methyltetrahydrofolate + L-Homocysteine <=> Tetrahydrofolate + L-Methionine (R00946, EC 2.1.1.13). Catalysed by 5-methyltetrahydrofolate--homocysteine methyltransferase: metH (MULP_05058). Alternatively: 5-Methyltetrahydropteroyltri-L-glutamate + L-Homocysteine <=> Tetrahydropteroyltri-L-glutamate + L-Methionine (R04405, EC 2.1.1.14). Catalysed by 5-methyltetrahydropteroyltriglutamate--homocysteine methyltransferase: metE (MULP_04531).

## Cobalamin biosynthesis, cobyrinate a,c-diamide => cobalamin (module M00122, complete in this genome)
(1) Cob(II)yrinate a,c diamide <=> Adenosyl cobyrinate a,c diamide. 2 ATP + 2 Cob(II)yrinate a,c diamide + [Reduced NADPH---hemoprotein reductase] <=> 2 Triphosphate + 2 Adenosyl cobyrinate a,c diamide + [Oxidized NADPH---hemoprotein reductase] (R12184, EC 2.5.1.17). Catalysed by cob(I)alamin adenosyltransferase: MULP_04249; cob(I)alamin adenosyltransferase: cobO (MULP_02053).
(2) Adenosyl cobyrinate a,c diamide <=> Adenosyl cobyrinate hexaamide. Adenosyl cobyrinate a,c diamide + 4 L-Glutamine + 4 ATP + 4 H2O <=> Adenosyl cobyrinate hexaamide + 4 L-Glutamate + 4 Orthophosphate + 4 ADP (R05225, EC 6.3.5.10). Catalysed by adenosylcobyric acid synthase: cobQ (MULP_04080).
(3) Adenosyl cobyrinate hexaamide <=> Adenosyl cobinamide. ATP + Adenosyl cobyrinate hexaamide + (R)-1-Aminopropan-2-ol <=> ADP + Orthophosphate + Adenosyl cobinamide (R07302, EC 6.3.1.10). Catalysed by adenosylcobinamide-phosphate synthase: cobD (MULP_03545).
(4) Adenosyl cobinamide <=> Adenosyl cobinamide phosphate. Adenosyl cobinamide + ATP <=> Adenosyl cobinamide phosphate + ADP (R05221, EC 2.7.1.156). Catalysed by adenosylcobinamide kinase / adenosylcobinamide-phosphate guanylyltransferase: cobU (MULP_03483). Alternatively: Adenosyl cobinamide + GTP <=> Adenosyl cobinamide phosphate + GDP (R06558, EC 2.7.1.156). Catalysed by adenosylcobinamide kinase / adenosylcobinamide-phosphate guanylyltransferase: cobU.
  Alternative to steps 3-4: Adenosyl cobyrinate hexaamide <=> Adenosyl cobinamide phosphate. Adenosyl cobyrinate hexaamide + D-1-Aminopropan-2-ol O-phosphate + ATP <=> Adenosyl cobinamide phosphate + ADP + Orthophosphate (R06529, EC 6.3.1.10). Catalysed by adenosylcobinamide-phosphate synthase: cobD.
(5) Adenosyl cobinamide phosphate <=> Adenosine-GDP-cobinamide. Adenosyl cobinamide phosphate + GTP <=> Adenosine-GDP-cobinamide + Diphosphate (R05222, EC 2.7.7.62). Catalysed by adenosylcobinamide kinase / adenosylcobinamide-phosphate guanylyltransferase: cobU.
(6) New starting compound: Dimethylbenzimidazole <=> N1-(5-Phospho-alpha-D-ribosyl)-5,6-dimethylbenzimidazole. Nicotinate D-ribonucleotide + Dimethylbenzimidazole <=> Nicotinate + N1-(5-Phospho-alpha-D-ribosyl)-5,6-dimethylbenzimidazole + H+ (R04148, EC 2.4.2.21). Catalysed by nicotinate-nucleotide--dimethylbenzimidazole phosphoribosyltransferase: cobT (MULP_03484).
(7) N1-(5-Phospho-alpha-D-ribosyl)-5,6-dimethylbenzimidazole <=> alpha-Ribazole. N1-(5-Phospho-alpha-D-ribosyl)-5,6-dimethylbenzimidazole + H2O <=> alpha-Ribazole + Orthophosphate (R04594, EC 3.1.3.73). Catalysed by ribonuclease H / adenosylcobalamin/alpha-ribazole phosphatase: MULP_03538.
(8) Adenosine-GDP-cobinamide + alpha-Ribazole <=> Cobamide coenzyme. Cobamide coenzyme + GMP <=> Adenosine-GDP-cobinamide + alpha-Ribazole (R05223, EC 2.7.8.26). Catalysed by adenosylcobinamide-GDP ribazoletransferase: cobS (MULP_03485).

## Gluconeogenesis, oxaloacetate => fructose-6P (module M00003, complete in this genome)
(1) Oxaloacetate <=> Phosphoenolpyruvate. GTP + Oxaloacetate <=> GDP + Phosphoenolpyruvate + CO2 (R00431, EC 4.1.1.32). Catalysed by phosphoenolpyruvate carboxykinase (GTP): pckG (MULP_00443). Alternatively: ITP + Oxaloacetate <=> IDP + Phosphoenolpyruvate + CO2 (R00726, EC 4.1.1.32). Catalysed by phosphoenolpyruvate carboxykinase (GTP): pckG.
(2) Phosphoenolpyruvate <=> 2-Phospho-D-glycerate. Reaction R00658 (eno), as in step 9 of module M00001.
(3) 2-Phospho-D-glycerate <=> 3-Phospho-D-glycerate. Reaction R01518 (gpm1), as in step 8 of module M00001.
(4) 3-Phospho-D-glycerate <=> 3-Phospho-D-glyceroyl phosphate. Reaction R01512 (pgk), as in step 7 of module M00001.
(5) 3-Phospho-D-glyceroyl phosphate <=> D-Glyceraldehyde 3-phosphate. Reaction R01061 (gap), as in step 6 of module M00001.
(6) D-Glyceraldehyde 3-phosphate <=> Glycerone phosphate. Reaction R01015 (tpi), as in step 5 of module M00001.
(7) Glycerone phosphate + D-Glyceraldehyde 3-phosphate <=> D-Fructose 1,6-bisphosphate. Reaction R01068 (fba), as in step 4 of module M00001.
(8) D-Fructose 1,6-bisphosphate <=> D-Fructose 6-phosphate. D-Fructose 1,6-bisphosphate + H2O <=> D-Fructose 6-phosphate + Orthophosphate (R00762, EC 3.1.3.11). Catalysed by fructose-1,6-bisphosphatase II: glpX (MULP_04583).

## C5 isoprenoid biosynthesis, non-mevalonate pathway (module M00096, complete in this genome)
(1) D-Glyceraldehyde 3-phosphate + Pyruvate <=> 1-Deoxy-D-xylulose 5-phosphate. Pyruvate + D-Glyceraldehyde 3-phosphate <=> 1-Deoxy-D-xylulose 5-phosphate + CO2 (R05636, EC 2.2.1.7). Catalysed by 1-deoxy-D-xylulose-5-phosphate synthase: dxs1 (MULP_02204).
(2) 1-Deoxy-D-xylulose 5-phosphate <=> 2-C-Methyl-D-erythritol 4-phosphate. 2-C-Methyl-D-erythritol 4-phosphate + NADP+ <=> 1-Deoxy-D-xylulose 5-phosphate + NADPH + H+ (R05688, EC 1.1.1.267). Catalysed by 1-deoxy-D-xylulose-5-phosphate reductoisomerase: dxr (MULP_02000).
(3) 2-C-Methyl-D-erythritol 4-phosphate <=> 4-(Cytidine 5'-diphospho)-2-C-methyl-D-erythritol. 2-C-Methyl-D-erythritol 4-phosphate + CTP <=> 4-(Cytidine 5'-diphospho)-2-C-methyl-D-erythritol + Diphosphate (R05633, EC 2.7.7.60). Catalysed by 2-C-methyl-D-erythritol 4-phosphate cytidylyltransferase: ispD (MULP_05340).
(4) 4-(Cytidine 5'-diphospho)-2-C-methyl-D-erythritol <=> 2-Phospho-4-(cytidine 5'-diphospho)-2-C-methyl-D-erythritol. 4-(Cytidine 5'-diphospho)-2-C-methyl-D-erythritol + ATP <=> 2-Phospho-4-(cytidine 5'-diphospho)-2-C-methyl-D-erythritol + ADP (R05634, EC 2.7.1.148). Catalysed by 4-diphosphocytidyl-2-C-methyl-D-erythritol kinase: ispE (MULP_04693).
(5) 2-Phospho-4-(cytidine 5'-diphospho)-2-C-methyl-D-erythritol <=> 2-C-Methyl-D-erythritol 2,4-cyclodiphosphate. 2-Phospho-4-(cytidine 5'-diphospho)-2-C-methyl-D-erythritol <=> 2-C-Methyl-D-erythritol 2,4-cyclodiphosphate + CMP (R05637, EC 4.6.1.12). Catalysed by 2-C-methyl-D-erythritol 2,4-cyclodiphosphate synthase: ispF (MULP_05339).
(6) 2-C-Methyl-D-erythritol 2,4-cyclodiphosphate <=> 1-Hydroxy-2-methyl-2-butenyl 4-diphosphate. 2-C-Methyl-D-erythritol 2,4-cyclodiphosphate + 2 Reduced ferredoxin <=> 1-Hydroxy-2-methyl-2-butenyl 4-diphosphate + H2O + 2 Oxidized ferredoxin (R08689, EC 1.17.7.1). Catalysed by (E)-4-hydroxy-3-methylbut-2-enyl-diphosphate synthase: gcpE (MULP_00245), ispG (MULP_02002). Alternatively: 1-Hydroxy-2-methyl-2-butenyl 4-diphosphate + H2O + Oxidized flavodoxin <=> 2-C-Methyl-D-erythritol 2,4-cyclodiphosphate + Reduced flavodoxin (R10859, EC 1.17.7.3). Catalysed by (E)-4-hydroxy-3-methylbut-2-enyl-diphosphate synthase: gcpE, ispG.
(7) 1-Hydroxy-2-methyl-2-butenyl 4-diphosphate <=> Isopentenyl diphosphate. 1-Hydroxy-2-methyl-2-butenyl 4-diphosphate + 2 Reduced ferredoxin + 2 H+ <=> Isopentenyl diphosphate + 2 Oxidized ferredoxin + H2O (R05884, EC 1.17.7.4). Catalysed by 4-hydroxy-3-methylbut-2-en-1-yl diphosphate reductase: lytB2 (MULP_00248), ispH (MULP_04566).
(8) Isopentenyl diphosphate <=> Dimethylallyl diphosphate (R01123, EC 5.3.3.2). Catalysed by isopentenyl-diphosphate Delta-isomerase: idi (MULP_03444), idi2 (MULP_05044).

## Heme biosynthesis, bacteria, glutamyl-tRNA => coproporphyrin III => heme (module M00926, complete in this genome)
(1) L-Glutamyl-tRNA(Glu) <=> (S)-4-Amino-5-oxopentanoate. L-Glutamyl-tRNA(Glu) + NADPH + H+ <=> (S)-4-Amino-5-oxopentanoate + tRNA(Glu) + NADP+ (R04109, EC 1.2.1.70). Catalysed by glutamyl-tRNA reductase: hemA (MULP_00874).
(2) (S)-4-Amino-5-oxopentanoate <=> 5-Aminolevulinate. 5-Aminolevulinate <=> (S)-4-Amino-5-oxopentanoate (R02272, EC 5.4.3.8). Catalysed by glutamate-1-semialdehyde 2,1-aminomutase: hemL (MULP_00898).
(3) 5-Aminolevulinate <=> Porphobilinogen. 2 5-Aminolevulinate <=> Porphobilinogen + 2 H2O (R00036, EC 4.2.1.24). Catalysed by porphobilinogen synthase: hemB (MULP_00871).
(4) Porphobilinogen <=> Hydroxymethylbilane. 4 Porphobilinogen + H2O <=> Hydroxymethylbilane + 4 Ammonia (R00084, EC 2.5.1.61). Catalysed by hydroxymethylbilane synthase: hemC (MULP_00873).
(5) Hydroxymethylbilane <=> Uroporphyrinogen III. Hydroxymethylbilane <=> Uroporphyrinogen III + H2O (R03165, EC 4.2.1.75). Catalysed by uroporphyrinogen-III synthase: MULP_00523; uroporphyrinogen III methyltransferase / synthase: hemD (MULP_00872).
(6) Uroporphyrinogen III <=> Coproporphyrinogen III. Uroporphyrinogen III <=> Coproporphyrinogen III + 4 CO2 (R03197, EC 4.1.1.37). Catalysed by uroporphyrinogen decarboxylase: hemE (MULP_02212).
(7) Coproporphyrinogen III <=> Coproporphyrin III. Coproporphyrinogen III + 3 Oxygen <=> Coproporphyrin III + 3 Hydrogen peroxide (R04178, EC 1.3.3.15). Catalysed by protoporphyrinogen/coproporphyrinogen III oxidase: hemY (MULP_02213).
(8) Coproporphyrin III <=> Fe-coproporphyrin III. Fe-coproporphyrin III + 2 H+ <=> Coproporphyrin III + Fe2+ (R11329, EC 4.99.1.9). Catalysed by protoporphyrin/coproporphyrin ferrochelatase: hemZ (MULP_03317).
(9) Fe-coproporphyrin III <=> Heme. Fe-coproporphyrin III + 2 Hydrogen peroxide <=> Heme + 2 CO2 + 4 H2O (R11522, EC 1.3.98.5). Catalysed by hydrogen peroxide-dependent heme synthase: MULP_02214.

## Deoxyribonucleotide biosynthesis, ADP/GDP/CDP/UDP => dATP/dGTP/dCTP/dUTP (module M00053, complete in this genome)
(1) ADP <=> dADP. dADP + Thioredoxin disulfide + H2O <=> Thioredoxin + ADP (R02017, EC 1.17.4.1). Catalysed by ribonucleoside-diphosphate reductase alpha chain: nrdE (MULP_01795); ribonucleoside-diphosphate reductase beta chain: nrdF (MULP_01800).
(2) dADP <=> dATP. ATP + dADP <=> ADP + dATP (R01137, EC 2.7.4.6). Catalysed by nucleoside-diphosphate kinase: ndkA (MULP_04028).
(3) New starting compound: GDP <=> dGDP. dGDP + Thioredoxin disulfide + H2O <=> GDP + Thioredoxin (R02019, EC 1.17.4.1). Catalysed by ribonucleoside-diphosphate reductase alpha chain: nrdE; ribonucleoside-diphosphate reductase beta chain: nrdF.
(4) dGDP <=> dGTP. ATP + dGDP <=> ADP + dGTP (R01857, EC 2.7.4.6). Catalysed by nucleoside-diphosphate kinase: ndkA.
